One subsystem of KBase model GCF_001457455.1, a genome-scale metabolic model of Corynebacterium diphtheriae: 8 reactions and 6 genes.
The model file names no subsystems; reactions are grouped by the subsystem or pathway that their identifiers have in BiGG, VMH, KEGG or MetaCyc, so a group may be only a fragment of its pathway.

1. rxn03012, EC 3.5.99.-
   L-2-Amino-6-oxopimelate -> H2O + H+ + tetrahydrodipicolinate  (cytosol)

2. Succinyl-CoA:2,3,4,5-tetrahydropyridine-2,6-dicarboxylate N-succinyltransferase, EC 2.3.1.117
   CoA + N-Succinyl-L-2-amino-6-oxopimelate -> H2O + Succinyl-CoA + tetrahydrodipicolinate  (cytosol)
   Genes: dapD and AT687_RS04300

3. N-Succinyl-LL-2,6-diaminoheptanedioate amidohydrolase, EC 3.5.1.18
   H2O + N-Succinyl-L-2,6-diaminopimelate <-> Succinate + LL-2,6-Diaminopimelate  (cytosol)
   Genes: dapE

4. LL-2,6-Diaminoheptanedioate 2-epimerase, EC 5.1.1.7
   LL-2,6-Diaminopimelate <-> meso-2,6-Diaminopimelate  (cytosol)
   Genes: dapF

5. UDP-N-acetylmuramoyl-L-alanyl-D-glutamate:(L)-meso-2,6-diaminoheptanedioate gamma-ligase (ADP-forming), EC 6.3.2.13
   ATP + meso-2,6-Diaminopimelate + UDP-N-acetylmuramoyl-L-alanyl-D-glutamate -> ADP + Phosphate + H+ + UDP-N-acetylmuramoyl-L-alanyl-D-gamma-glutamyl-meso-2-6-diaminopimelate  (cytosol)
   Genes: AT687_RS07825

6. UDP-N-acetylmuramoyl-L-alanyl-D-glutamyl-meso-2,6-diaminoheptanedioate:D-alanyl-D-alanine ligase(ADP-forming), EC 6.3.2.10, 6.3.2.15
   ATP + Ala-Ala + UDP-N-acetylmuramoyl-L-alanyl-D-gamma-glutamyl-meso-2-6-diaminopimelate -> ADP + Phosphate + H+ + UDP-N-acetylmuramoyl-L-alanyl-D-glutamyl-6-carboxy-L-lysyl-D-alanyl- D-alanine  (cytosol)

7. meso-2,6-diaminoheptanedioate carboxy-lyase (L-lysine-forming), EC 4.1.1.20
   H+ + meso-2,6-Diaminopimelate -> CO2 + L-Lysine  (cytosol)
   Genes: lysA

8. 2,3,4,5-Tetrahydrodipicolinate:NADP+ oxidoreductase, EC 1.3.1.26
   NADPH + H+ + Dihydrodipicolinate -> NADP + tetrahydrodipicolinate  (cytosol)

Subsystem: Lysine biosynthesis